KBase model GCF_001648175.1: Vitamin B6 metabolism
Organism: Halotalea alkalilenta
10 reactions and 8 genes.
The model file names no subsystems; reactions are grouped by the subsystem or pathway that their identifiers have in BiGG, VMH, KEGG or MetaCyc, so a group may be only a fragment of its pathway.

1. D-erythrose 4-phosphate:NAD+ oxidoreductase, EC 1.2.1.72
   H2O + NAD + D-Erythrose4-phosphate => NADH + 2 H+ + 4-Phosphoerythronate  (cytosol)
   Genes: A5892_RS05945
   KEGG R01825

2. NAD-dependent threonine 4-phosphate dehydrogenase, EC 1.1.1.262
   NAD + 4-(Phosphonooxy)-threonine <=> NADH + H+ + 2-Amino-3-oxo-4-phosphonooxybutyrate  (cytosol)
   Genes: A5892_RS01010
   KEGG R05681

3. ATP:pyridoxal 5'-phosphotransferase, EC 2.7.1.35
   ATP + Pyridoxal <=> ADP + Pyridoxal phosphate + H+  (cytosol)
   Genes: A5892_RS17925
   KEGG R00174

4. O-Phospho-4-hydroxy-L-threonine phospho-lyase (adding water), EC 4.2.3.1
   H2O + 4-(Phosphonooxy)-threonine => Phosphate + 4-Hydroxy-L-threonine  (cytosol)
   Genes: A5892_RS18890
   KEGG R05086

5. ATP:pyridoxine 5'-phosphotransferase, EC 2.7.1.-, 2.7.1.35
   ATP + Pyridoxol <=> ADP + H+ + Pyridoxine phosphate  (cytosol)
   Genes: A5892_RS17925
   KEGG R01909

6. Pyridoxine 5-phosphate:oxygen oxidoreductase (deaminating), EC 1.4.3.5
   O2 + Pyridoxine phosphate => Pyridoxal phosphate + H2O2  (cytosol)
   Genes: A5892_RS12160
   KEGG R00278

7. ATP:pyridoxal 5'-phosphotransferase, EC 2.7.1.35
   ATP + PM <=> ADP + H+ + Pyridoxamine phosphate  (cytosol)
   Genes: A5892_RS17925
   KEGG R02493

8. Pyridoxamine-5'-phosphate:oxygen oxidoreductase (deaminating), EC 1.4.3.5
   H2O + O2 + Pyridoxamine phosphate => NH3 + Pyridoxal phosphate + H2O2  (cytosol)
   Genes: A5892_RS12160
   KEGG R00277

9. Pyridoxal 5-phosphate synthase
   L-Glutamine + Glyceraldehyde3-phosphate + D-Ribulose5-phosphate => 3 H2O + Phosphate + Pyridoxal phosphate + L-Glutamate + H+  (cytosol)
   Genes: A5892_RS18205 or A5892_RS18210

10. O-Phospho-4-hydroxy-L-threonine:2-oxoglutarate aminotransferase, EC 2.6.1.52
   2-Oxoglutarate + 4-(Phosphonooxy)-threonine <=> L-Glutamate + 2-Oxo-3-hydroxy-4-phosphobutanoate  (cytosol)
   Genes: A5892_RS08875
   KEGG R05085

Genes: A5892_RS05945, A5892_RS12160, A5892_RS01010, A5892_RS17925, A5892_RS18890, A5892_RS18205, A5892_RS18210, A5892_RS08875